1033740.3 (emmamglass/ProbioticsAndWomensHealth): Butanoate metabolism
Organism: Kurthia senegalensis
3 reactions and 2 genes.
The model file names no subsystems; reactions are grouped by the subsystem or pathway that their identifiers have in BiGG, VMH, KEGG or MetaCyc, so a group may be only a fragment of its pathway.
Gene identifiers with a prefix, such as cby:CLM_1584, appear to be sequence matches in KEGG and can belong to other species.

- Butanal + NADH + H+ ⇌ n-Butanol + NAD in the cytosol. rxn02527 (EC 1.1.1.-), encoded by cby:CLM_1584.
- NADPH + H+ + Butanal ⇌ NADP + n-Butanol in the cytosol. ENZRXN-201-RXN (EC 1.1.1.-), encoded by cby:CLM_1584.
- Phosphate + Butyryl-CoA ⇌ Butanoylphosphate + CoA in the cytosol. Butanoyl-Coa:Phosphate Butanoyltransferase (EC 2.3.1.19), encoded by ddf:DEFDS_1240.